pyrimidine deoxyribonucleosides salvage in an organism or community that the file does not name
Subsystem of filtered-Reactions.tbl (DriesClose/Validation-PaRMMoSaHN), a genome-scale metabolic model of an organism or community that the file does not name. It holds 5 reactions and 2 genes.

- ATP + Thymidine -> H+ + ADP + dTMP in the cytosol. ATP:thymidine 5'-phosphotransferase (EC 2.7.1.145, 2.7.1.21, 2.7.1.75), encoded by BCPNCO_14775.
- 5-10-Methylenetetrahydrofolate + dUMP + FMNH2 <-> H+ + FMN + Tetrahydrofolate + dTMP in the cytosol. TMDSf (EC 2.1.1.45), encoded by BCPNCO_15345.
- ATP + Deoxyuridine -> H+ + ADP + dUMP in the cytosol. ATP:deoxyuridine 5'-phosphotransferase (EC 2.7.1.145, 2.7.1.21, 2.7.1.75), encoded by BCPNCO_14775.
- 5-10-Methylenetetrahydrofolate + dUMP -> Dihydrofolate + dTMP in the cytosol. 5,10-Methylenetetrahydrofolate:dUMP C-methyltransferase (EC 2.1.1.45), encoded by BCPNCO_15345.
- ATP + Floxuridine -> ADP + 5-Fluorodeoxyuridine monophosphate in the cytosol. ATP:5-fluorodeoxyuridine 5'-phosphotransferase (EC 2.7.1.145, 2.7.1.21, 2.7.1.75), encoded by BCPNCO_14775.